Gut microbiome atlas model msp_0190: Nicotinate and nicotinamide metabolism
Organism: Bacteroides sp. CAG:530 (metagenomic species pangenome msp_0190)
16 reactions.
The model file names no subsystems; reactions are grouped by the subsystem or pathway that their identifiers have in BiGG, VMH, KEGG or MetaCyc, so a group may be only a fragment of its pathway.

reaction | equation | compartment | EC | gene rule | PMID
rxn00076: NAD+ phosphohydrolase | H2O + NAD => AMP + Nicotinamide ribonucleotide | cytosol | 3.6.1.22, 3.6.1.9 | - | -
rxn00105: ATP:nicotinamide-nucleotide adenylyltransferase | ATP + Nicotinamide ribonucleotide <=> NAD + PPi | cytosol | 2.7.7.1, 2.7.7.18 | - | -
rxn01669: Nicotinamide-D-ribonucleotide amidohydrolase | H2O + Nicotinamide ribonucleotide => NH3 + Nicotinate ribonucleotide | cytosol | 3.5.1.42 | - | -
rxn01265: Nicotinate D-ribonucleotide:pyrophosphate phosphoribosyltransferase | PPi + Nicotinate ribonucleotide <=> H+ + PRPP + Niacin | cytosol | 2.4.2.11 | - | -
rxn02402: Nicotinate-nucleotide:pyrophosphate phosphoribosyltransferase | CO2 + PPi + Nicotinate ribonucleotide <=> 2 H+ + PRPP + Quinolinate | cytosol | 2.4.2.19 | - | -
rxn01647: Nicotinate D-ribonucleoside:orthophosphate ribosyltransferase | Phosphate + Nicotinate D-ribonucleoside <=> Niacin + Ribose 1-phosphate | cytosol | 2.4.2.1 | - | -
rxn01646: N-Ribosylnicotinamide:orthophosphate ribosyltransferase | Phosphate + N-Ribosylnicotinamide <=> Nicotinamide + Ribose 1-phosphate | cytosol | 2.4.2.1 | - | -
rxn00938: Nicotinamide amidohydrolase | H2O + Nicotinamide => NH3 + Niacin | cytosol | 3.5.1.19 | - | -
rxn02155: ATP:nicotinamide-nucleotide adenylyltransferase | ATP + Nicotinate ribonucleotide <=> PPi + Deamido-NAD | cytosol | 2.7.7.1, 2.7.7.18 | - | -
rxn00190: Deamido-NAD+:L-glutamine amido-ligase (AMP-forming) | H2O + ATP + L-Glutamine + Deamido-NAD => NAD + PPi + AMP + L-Glutamate | cytosol | 6.3.5.1 | - | -
rxn02154: Deamino-NAD+ nucleotidohydrolase | H2O + Deamido-NAD => AMP + Nicotinate ribonucleotide | cytosol | 3.6.1.9, 3.6.1.22 | - | -
rxn02400: Nicotinate D-ribonucleotide phosphohydrolase | H2O + Nicotinate ribonucleotide => Phosphate + H+ + Nicotinate D-ribonucleoside | cytosol | 3.1.3.5 | - | -
rxn01670: Nicotinamide ribonucleotide phosphohydrolase | H2O + Nicotinamide ribonucleotide => Phosphate + H+ + N-Ribosylnicotinamide | cytosol | 3.1.3.5 | - | -
rxn00077: ATP:NAD+ 2'-phosphotransferase | ATP + NAD => NADP + ADP | cytosol | 2.7.1.23 | - | -
rxn00338: L-aspartate oxidase | O2 + L-Aspartate => H2O2 + H+ + Iminoaspartate | cytosol | 1.4.3.16 | - | -
rxn02988: quinolinate synthase | Glycerone-phosphate + Iminoaspartate => 2 H2O + Phosphate + H+ + Quinolinate | cytosol | 2.5.1.72 | - | -